One subsystem of AGORA2 Staphylococcus aureus M0108, a genome-scale metabolic model of Staphylococcus aureus M0108, version 2.01: 18 reactions and 3 genes.

1. Hydrolysis of L-alanyl-L-aspartate, EC 3.4.11.23
   L-alanyl-L-aspartate + H2O <=> L-alanine + L-aspartate  (cytosol)
   Genes: UG3_RS13305 or UG3_RS08240 or UG3_RS11375
   MetaNetX MNXR63966

2. Hydrolysis of L-alanyl-L-glutamine, EC 3.4.11.23
   L-alanyl-L-glutamine + H2O <=> L-alanine + L-glutamine  (cytosol)
   Genes: UG3_RS13305 or UG3_RS08240 or UG3_RS11375
   MetaNetX MNXR63967

3. Hydrolysis of L-alanyl-L-glutamate, EC 3.4.11.23
   L-alanyl-L-glutamate + H2O <=> L-alanine + L-glutamate  (cytosol)
   Genes: UG3_RS13305 or UG3_RS08240 or UG3_RS11375
   MetaNetX MNXR46338

4. Hydrolysis of L-alanylglycine, EC 3.4.11.23
   L-alanylglycine + H2O <=> L-alanine + Glycine  (cytosol)
   Genes: UG3_RS13305 or UG3_RS08240 or UG3_RS11375
   MetaNetX MNXR63968

5. Hydrolysis of L-alanyl-L-histidine, EC 3.4.11.23
   L-alanyl-L-histidine + H2O <=> L-alanine + L-histidine  (cytosol)
   Genes: UG3_RS13305 or UG3_RS08240 or UG3_RS11375
   MetaNetX MNXR63969

6. Hydrolysis of L-alanyl-L-leucine, EC 3.4.11.23
   L-alanyl-L-leucine + H2O <=> L-alanine + L-leucine  (cytosol)
   Genes: UG3_RS13305 or UG3_RS08240 or UG3_RS11375
   MetaNetX MNXR14387

7. Hydrolysis of L-alanyl-L-threonine, EC 3.4.11.23
   L-alanyl-L-threonine + H2O <=> L-alanine + L-threonine  (cytosol)
   Genes: UG3_RS13305 or UG3_RS08240 or UG3_RS11375
   MetaNetX MNXR80879

8. Hydrolysis of L-methionyl-L-alanine, EC 3.4.11.23
   H2O + L-methionyl-L-alanine <=> L-alanine + L-methionine  (cytosol)
   Genes: UG3_RS13305 or UG3_RS08240 or UG3_RS11375
   MetaNetX MNXR80876

9. Hydrolysis of Glycyl-L-methionine, EC 3.4.11.23
   Glycyl-L-methionine + H2O <=> Glycine + L-methionine  (cytosol)
   Genes: UG3_RS13305 or UG3_RS08240 or UG3_RS11375
   MetaNetX MNXR63965

10. Hydrolysis of Glycyl-L-asparagine, EC 3.4.11.23
   Glycyl-L-asparagine + H2O <=> L-asparagine + Glycine  (cytosol)
   Genes: UG3_RS13305 or UG3_RS08240 or UG3_RS11375
   MetaNetX MNXR63971

11. Hydrolysis of Glycyl-L-aspartate, EC 3.4.11.23
   Glycyl-L-aspartate + H2O <=> L-aspartate + Glycine  (cytosol)
   Genes: UG3_RS13305 or UG3_RS08240 or UG3_RS11375
   MetaNetX MNXR63975

12. Hydrolysis of Glycyl-L-glutamine, EC 3.4.11.23
   Glycyl-L-glutamine + H2O <=> L-glutamine + Glycine  (cytosol)
   Genes: UG3_RS13305 or UG3_RS08240 or UG3_RS11375
   MetaNetX MNXR63972

13. Hydrolysis of Glycyl-L-glutamate, EC 3.4.11.23
   Glycyl-L-glutamate + H2O <=> L-glutamate + Glycine  (cytosol)
   Genes: UG3_RS13305 or UG3_RS08240 or UG3_RS11375
   MetaNetX MNXR63973

14. Hydrolysis of Glycylleucine, EC 3.4.11.2
   Glycylleucine + H2O <=> Glycine + L-leucine  (cytosol)
   Genes: UG3_RS13305 or UG3_RS08240 or UG3_RS11375
   MetaNetX MNXR100349

15. Hydrolysis of Glycylphenylalanine, EC 3.4.11.2
   Glycylphenylalanine + H2O <=> Glycine + L-phenylalanine  (cytosol)
   Genes: UG3_RS13305 or UG3_RS08240 or UG3_RS11375
   MetaNetX MNXR100357

16. Hydrolysis of Prolylglycine, EC 3.4.13.18
   Glycylproline + H2O <=> Glycine + L-proline  (cytosol)
   Genes: UG3_RS13305 or UG3_RS08240 or UG3_RS11375
   MetaNetX MNXR100360

17. Hydrolysis of Glycyl-L-tyrosine, EC 3.4.11.23
   Glycyl-L-tyrosine + H2O <=> Glycine + L-tyrosine  (cytosol)
   Genes: UG3_RS13305 or UG3_RS08240 or UG3_RS11375
   MetaNetX MNXR29607

18. Gly-Cys aminopeptidase
   Gly-Cys + H2O => L-cysteine + Glycine  (cytosol)
   Genes: UG3_RS13305 or UG3_RS08240 or UG3_RS11375
   MetaNetX MNXR29604

Subsystem: Peptide metabolism